C5-branched dibasic acid metabolism in Homo sapiens
Subsystem of GeneralModel (HelikarLab/COMO), a genome-scale metabolic model of Homo sapiens. It holds 8 reactions and 3 genes.

reaction | equation | compartment | EC | gene rule | PMID
Itaconate--CoA ligase (GDP-forming), mitochondrial | CoA + GTP + Itaconic Acid <-> GDP + Itaconyl Coenzyme A + Orthophosphate | mitochondrion | 6.2.1.4 | (SUCLG1) and (SUCLG2) | -
Mesaconate--CoA ligase (GDP-forming) | CoA + GTP + Mesaconate <-> GDP + Mesaconyl Coenzyme A + Orthophosphate | mitochondrion | 6.2.1.4 | (SUCLG1) and (SUCLG2) | -
Mesaconyl-CoA pyruvate-lyase | H2O + Mesaconyl Coenzyme A -> Acetyl Coenzyme A + Pyruvate | mitochondrion | 4.1.3.25 | - | -
Methylglutaconase, mitochondrial | (3S)-Citramalyl Coenzyme A <-> H2O + Mesaconyl Coenzyme A | mitochondrion | - | - | -
L-Citramalyl-CoA hydro-lyase, mitochondrial | H2O + Itaconyl Coenzyme A <-> (3S)-Citramalyl Coenzyme A | mitochondrion | 4.2.1.56 | - | -
L-Citramalyl-CoA pyruvate-lyase | (3S)-Citramalyl Coenzyme A -> Acetyl Coenzyme A + Pyruvate | mitochondrion | 4.1.3.25 | - | -
Itaconate  CoA ligase  ADP forming   mitochondrial | ATP + CoA + Itaconic Acid -> ADP + Itaconyl Coenzyme A + Orthophosphate | mitochondrion | 6.2.1.5 | (SUCLG1) and (SUCLA2) | -
Mesaconate--CoA ligase (ADP-forming), mitochondrial | ATP + CoA + Mesaconate -> ADP + Mesaconyl Coenzyme A + Orthophosphate | mitochondrion | 6.2.1.5 | (SUCLG1) and (SUCLA2) | -